One subsystem of The Consensus Genome-Scale Metabolic Model of Yeast (hongzhonglu/digital_cell_course), a genome-scale metabolic model of Saccharomyces cerevisiae S288C: 190 reactions and 85 genes (part 1 of 2).

- ATP [cytoplasm] + H2O [cytoplasm] -> ADP [cytoplasm] + H+ [extracellular] + phosphate [cytoplasm]. ATPase, cytosolic (EC 3.6.1.5, 3.6.3.6), encoded by (PMP1 [YCR024C-A] and PMP2 [YEL017C-A] and PMA1 [YGL008C]) or (PMP1 [YCR024C-A] and PMP2 [YEL017C-A] and PMA2 [YPL036W]) or YND1 [YER005W]. PMID 10409709. KEGG R00086; MetaNetX MNXR96131.
- (R,R)-2,3-butanediol [cytoplasm] <-> (R,R)-2,3-butanediol [extracellular]. (R,R)-butanediol transport, no gene assigned. PMID 10938079. MetaNetX MNXR136615.
- 2-methylbutyl acetate [cytoplasm] -> 2-methylbutyl acetate [extracellular]. 2-methylbutyl transport, no gene assigned. PMID 10653746. MetaNetX MNXR94808.
- 5-formyltetrahydrofolic acid [extracellular] <-> 5-formyltetrahydrofolic acid [cytoplasm]. 5-formyltetrahydrofolic acid transport, no gene assigned. PMID 8573145. MetaNetX MNXR95074.
- ethyl acetate [cytoplasm] -> ethyl acetate [extracellular]. acetic ester transport, no gene assigned. PMID 10653746.
- ammonium [extracellular] <-> ammonium [cytoplasm]. ammonia transport, encoded by ATO3 [YDR384C] or MEP1 [YGR121C] or MEP2 [YNL142W] or MEP3 [YPR138C]. PMID 12966084. MetaNetX MNXR101950.
- biotin [extracellular] + H+ [extracellular] -> biotin [cytoplasm] + H+ [cytoplasm]. biotin uptake, encoded by VHT1 [YGR065C]. MetaNetX MNXR96334.
- choline [extracellular] + H+ [extracellular] -> choline [cytoplasm] + H+ [cytoplasm]. choline transport, encoded by HNM1 [YGL077C]. MetaNetX MNXR96692.
- D-fructose [extracellular] -> D-fructose [cytoplasm]. D-fructose transport, encoded by HXT15 [YDL245C] or HXT7 [YDR342C] or HXT6 [YDR343C] or HXT3 [YDR345C] or HXT13 [YEL069C] or HXT10 [YFL011W] or HXT4 [YHR092C] or HXT1 [YHR094C] or HXT5 [YHR096C] or HXT8 [YJL214W] or HXT9 [YJL219W] or HXT16 [YJR158W] or HXT2 [YMR011W] or HXT17 [YNR072W] or HXT11 [YOL156W]. MetaNetX MNXR99664. equation curated (Issue #332)
- D-mannose [extracellular] + H+ [extracellular] -> D-mannose [cytoplasm] + H+ [cytoplasm]. D-mannose transport, encoded by HXT15 [YDL245C] or HXT7 [YDR342C] or HXT1 [YHR094C] or HXT6 [YDR343C] or HXT3 [YDR345C] or HXT13 [YEL069C] or HXT10 [YFL011W] or HXT5 [YHR096C] or HXT8 [YJL214W] or HXT9 [YJL219W] or HXT16 [YJR158W] or HXT17 [YNR072W] or HXT11 [YOL156W]. MetaNetX MNXR101403.
- ethanolamine [extracellular] <-> ethanolamine [cytoplasm]. ethanolamine transport, encoded by HNM1 [YGL077C]. PMID 15201274. MetaNetX MNXR97974.
- folate [extracellular] <-> folate [cytoplasm]. folic acid transport, no gene assigned. PMID 15215118. MetaNetX MNXR105408.
- D-glucose [extracellular] -> D-glucose [cytoplasm]. glucose transport, encoded by HXT15 [YDL245C] or MPH2 [YDL247W] or HXT7 [YDR342C] or HXT6 [YDR343C] or HXT3 [YDR345C] or STL1 [YDR536W] or HXT13 [YEL069C] or HXT10 [YFL011W] or HXT4 [YHR092C] or HXT1 [YHR094C] or HXT5 [YHR096C] or HXT8 [YJL214W] or HXT9 [YJL219W] or HXT16 [YJR158W] or MPH3 [YJR160C] or GAL2 [YLR081W] or HXT2 [YMR011W] or HXT17 [YNR072W] or HXT11 [YOL156W] or CIN10 [YDR387C]. PMID 10618490. MetaNetX MNXR100188.
- glutathione [extracellular] -> glutathione [cytoplasm]. glutathione transport, encoded by OPT1 [YJL212C]. PMID 10788431. MetaNetX MNXR100449.
- glycerol [extracellular] + H+ [extracellular] -> glycerol [cytoplasm] + H+ [cytoplasm]. glycerol transport, encoded by STL1 [YDR536W] or GUP1 [YGL084C] or GUP2 [YPL189W]. PMID 15703210, 21623372. MetaNetX MNXR100344.
- H+ [extracellular] + L-glycine [extracellular] <-> H+ [cytoplasm] + L-glycine [cytoplasm]. glycine transport, encoded by AGP1 [YCL025C] or GAP1 [YKR039W] or TAT2 [YOL020W] or PUT4 [YOR348C] or DIP5 [YPL265W]. PMID 9573211. MetaNetX MNXR100368.
- H+ [extracellular] + myo-inositol [extracellular] -> H+ [cytoplasm] + myo-inositol [cytoplasm]. inositol transport, encoded by ITR1 [YDR497C] or ITR2 [YOL103W]. MetaNetX MNXR100841.
- iron(2+) [extracellular] -> iron(2+) [cytoplasm]. iron (II) transport, encoded by FET4 [YMR319C] or FET3 [YMR058W]. PMID 9115232. MetaNetX MNXR99505.
- isoamyl acetate [cytoplasm] -> isoamyl acetate [extracellular]. isoamyl acetate transport, no gene assigned. PMID 10653746. MetaNetX MNXR100774.
- isobutyl acetate [cytoplasm] -> isobutyl acetate [extracellular]. isobutyl acetate transport, no gene assigned. PMID 10653746. MetaNetX MNXR100779.
- H+ [extracellular] + L-alanine [extracellular] <-> H+ [cytoplasm] + L-alanine [cytoplasm]. L-alanine transport, encoded by AGP1 [YCL025C] or GAP1 [YKR039W] or PUT4 [YOR348C] or DIP5 [YPL265W]. PMID 7495881, 9489675. MetaNetX MNXR95704.
- H+ [extracellular] + L-arginine [extracellular] <-> H+ [cytoplasm] + L-arginine [cytoplasm]. L-arganine transport, encoded by CAN1 [YEL063C] or GAP1 [YKR039W] or ALP1 [YNL270C]. MetaNetX MNXR95953.
- H+ [extracellular] + L-asparagine [extracellular] <-> H+ [cytoplasm] + L-asparagine [cytoplasm]. L-asparagine transport, encoded by AGP1 [YCL025C] or GNP1 [YDR508C] or GAP1 [YKR039W] or DIP5 [YPL265W]. PMID 8660458. MetaNetX MNXR96066.
- H+ [extracellular] + L-aspartate [extracellular] <-> H+ [cytoplasm] + L-aspartate [cytoplasm]. L-aspartate transport, encoded by AGP3 [YFL055W] or GAP1 [YKR039W] or DIP5 [YPL265W]. MetaNetX MNXR96106.
- (R)-carnitine [extracellular] <-> (R)-carnitine [cytoplasm]. L-carnitine transport, encoded by AGP2 [YBR132C]. MetaNetX MNXR96906.
- H+ [extracellular] + L-cysteine [extracellular] <-> H+ [cytoplasm] + L-cysteine [cytoplasm]. L-cystine transport, encoded by BAP2 [YBR068C] or TAT1 [YBR069C] or AGP1 [YCL025C] or BAP3 [YDR046C] or GNP1 [YDR508C] or GAP1 [YKR039W] or TAT2 [YOL020W]. PMID 9573211. MetaNetX MNXR97027.
- H+ [extracellular] + L-glutamate [extracellular] <-> H+ [cytoplasm] + L-glutamate [cytoplasm]. L-glutamate transport, encoded by AGP1 [YCL025C] or AGP3 [YFL055W] or GAP1 [YKR039W] or DIP5 [YPL265W]. MetaNetX MNXR100300.
- H+ [extracellular] + L-glutamine [extracellular] <-> H+ [cytoplasm] + L-glutamine [cytoplasm]. L-glutamine transport, encoded by AGP1 [YCL025C] or GNP1 [YDR508C] or GAP1 [YKR039W] or DIP5 [YPL265W]. MetaNetX MNXR100260.
- H+ [extracellular] + L-isoleucine [extracellular] <-> H+ [cytoplasm] + L-isoleucine [cytoplasm]. L-isoleucine transport, encoded by BAP2 [YBR068C] or TAT1 [YBR069C] or AGP1 [YCL025C] or BAP3 [YDR046C] or GAP1 [YKR039W]. MetaNetX MNXR100822.
- H+ [extracellular] + L-leucine [extracellular] <-> H+ [cytoplasm] + L-leucine [cytoplasm]. L-leucine transport, encoded by BAP2 [YBR068C] or TAT1 [YBR069C] or AGP1 [YCL025C] or BAP3 [YDR046C] or GNP1 [YDR508C] or GAP1 [YKR039W]. MetaNetX MNXR101055.
- H+ [extracellular] + L-methionine [extracellular] <-> H+ [cytoplasm] + L-methionine [cytoplasm]. L-methionine transport, encoded by BAP2 [YBR068C] or AGP1 [YCL025C] or BAP3 [YDR046C] or GNP1 [YDR508C] or MUP1 [YGR055W] or MUP3 [YHL036W] or GAP1 [YKR039W]. MetaNetX MNXR101490.
- H+ [extracellular] + L-phenylalanine [extracellular] <-> H+ [cytoplasm] + L-phenylalanine [cytoplasm]. L-phenylalanine transport, encoded by BAP2 [YBR068C] or AGP1 [YCL025C] or BAP3 [YDR046C] or GAP1 [YKR039W] or TAT2 [YOL020W]. MetaNetX MNXR102635.
- H+ [extracellular] + L-serine [extracellular] <-> H+ [cytoplasm] + L-serine [cytoplasm]. L-serine transport, encoded by AGP1 [YCL025C] or GNP1 [YDR508C] or AGP3 [YFL055W] or GAP1 [YKR039W] or DIP5 [YPL265W] or TMS1 [YDR105C]. MetaNetX MNXR104352.
- H+ [extracellular] + L-tryptophan [extracellular] <-> H+ [cytoplasm] + L-tryptophan [cytoplasm]. L-tryptophan transport, encoded by BAP2 [YBR068C] or TAT1 [YBR069C] or BAP3 [YDR046C] or GAP1 [YKR039W] or TAT2 [YOL020W]. PMID 9573211. MetaNetX MNXR104950.
- H+ [extracellular] + L-tyrosine [extracellular] <-> H+ [cytoplasm] + L-tyrosine [cytoplasm]. L-tyrosine transport, encoded by BAP2 [YBR068C] or TAT1 [YBR069C] or AGP1 [YCL025C] or BAP3 [YDR046C] or GAP1 [YKR039W] or TAT2 [YOL020W]. MetaNetX MNXR105003.
- H+ [extracellular] + L-valine [extracellular] <-> H+ [cytoplasm] + L-valine [cytoplasm]. L-valine transport, encoded by BAP2 [YBR068C] or TAT1 [YBR069C] or AGP1 [YCL025C] or BAP3 [YDR046C] or GAP1 [YKR039W]. MetaNetX MNXR105188.
- (R)-pantothenate [extracellular] + H+ [extracellular] <-> (R)-pantothenate [cytoplasm] + H+ [cytoplasm]. pantothenate transport, encoded by FEN2 [YCR028C]. MetaNetX MNXR103053.
- phenethyl acetate [cytoplasm] -> phenethyl acetate [extracellular]. phenethyl acetate transport, no gene assigned. PMID 10653746. MetaNetX MNXR102622.
- H+ [extracellular] + phosphate [extracellular] <-> H+ [cytoplasm] + phosphate [cytoplasm]. phosphate transport, encoded by PHO89 [YBR296C] or PHO87 [YCR037C] or PHO90 [YJL198W] or PHO84 [YML123C] or PHO91 [YNR013C]. MetaNetX MNXR102872.
- H+ [extracellular] + potassium [extracellular] <-> H+ [cytoplasm] + potassium [cytoplasm]. potassium transport, encoded by NHX1 [YDR456W] or TRK1 [YJL129C]. PMID 3043197.
- H+ [cytoplasm] + putrescine [extracellular] <-> H+ [extracellular] + putrescine [cytoplasm]. putrescine transport, encoded by TPO1 [YLL028W] or TPO4 [YOR273C]. PMID 9920864. MetaNetX MNXR103341.
- H+ [extracellular] + sodium [cytoplasm] <-> H+ [cytoplasm] + sodium [extracellular]. sodium proton antiporter, encoded by NHX1 [YDR456W] or NHA1 [YLR138W].
- H+ [cytoplasm] + spermidine [extracellular] <-> H+ [extracellular] + spermidine [cytoplasm]. spermidine transport, encoded by AGP2 [YBR132C] or DUR3 [YHL016C] or GAP1 [YKR039W] or TPO1 [YLL028W] or TPO4 [YOR273C] or SAM3 [YPL274W]. PMID 17218313, 9920864. MetaNetX MNXR104497.
- H+ [cytoplasm] + spermine [extracellular] <-> H+ [extracellular] + spermine [cytoplasm]. spermine transport, encoded by TPO2 [YGR138C] or TPO1 [YLL028W] or TPO4 [YOR273C] or TPO3 [YPR156C]. PMID 9920864. MetaNetX MNXR104501.
- sulphate [extracellular] -> sulphate [cytoplasm]. sulfate uniport, encoded by SUL1 [YBR294W] or SUL2 [YLR092W]. MetaNetX MNXR104469.
- taurine [cytoplasm] <-> taurine [extracellular]. taurine transport, no gene assigned. PMID 8293962. MetaNetX MNXR104733.
- H+ [extracellular] + thiamine [extracellular] -> H+ [cytoplasm] + thiamine [cytoplasm]. thiamine transport, encoded by THI7 [YLR237W] or NRT1 [YOR071C] or THI72 [YOR192C]. MetaNetX MNXR138863. MetaNetX ID curated (PR #220)
- H2O [extracellular] <-> H2O [cytoplasm]. water diffusion, encoded by AQY2 [YLL052C] or AQY1 [YPR192W]. PMID 9765289. MetaNetX MNXR98641.
- 2-isopropylmalate [cytoplasm] <-> 2-isopropylmalate [extracellular]. 2-isopropylmalate transport, no gene assigned.
- 2-methylbutanol [cytoplasm] <-> 2-methylbutanol [extracellular]. 2-methyl-1-butanol transport, no gene assigned. MetaNetX MNXR94810.
- 2-methylbutanal [cytoplasm] <-> 2-methylbutanal [extracellular]. 2-methylbutanal transport, no gene assigned. MetaNetX MNXR94809.
- isobutyraldehyde [cytoplasm] <-> isobutyraldehyde [extracellular]. 2-methylpropanal transport, no gene assigned. MetaNetX MNXR94812.
- 2-phenylethanol [extracellular] <-> 2-phenylethanol [cytoplasm]. 2-phenylethanol transport, no gene assigned. MetaNetX MNXR94828.
- (S)-3-methyl-2-oxopentanoate [extracellular] <-> (S)-3-methyl-2-oxopentanoate [cytoplasm]. 3-methyl-oxopentanoate trasport, no gene assigned. MetaNetX MNXR94926.
- 3-methylbutanal [cytoplasm] <-> 3-methylbutanal [extracellular]. 3-methylbutanal transport, no gene assigned. MetaNetX MNXR137944. MetaNetX ID curated (PR #220)
- 4-aminobenzoate [cytoplasm] <-> 4-aminobenzoate [extracellular]. 4-aminobenzoate transport, no gene assigned. MetaNetX MNXR94995.
- 7,8-diaminononanoate [extracellular] <-> 7,8-diaminononanoate [cytoplasm]. 7,8-diaminononanoate transport, no gene assigned.
- acetaldehyde [extracellular] <-> acetaldehyde [cytoplasm]. acetaldehyde transport, no gene assigned. MetaNetX MNXR95212.
- citrate [extracellular] <-> citrate [cytoplasm]. citrate transport, no gene assigned. MetaNetX MNXR96756.
- CO2 [cytoplasm] <-> CO2 [extracellular]. CO2 transport, no gene assigned. MetaNetX MNXR96810.
- alpha-D-glucosamine 6-phosphate [extracellular] <-> alpha-D-glucosamine 6-phosphate [cytoplasm]. D-glucosamine 6-phosphate uniport, no gene assigned.
- 2'-deoxyadenosine [extracellular] -> 2'-deoxyadenosine [cytoplasm]. deoxyadenosine transport, no gene assigned. MetaNetX MNXR97081.
- deoxycytidine [extracellular] -> deoxycytidine [cytoplasm]. deoxycytidine transport, no gene assigned. MetaNetX MNXR97208.
- 2'-deoxyguanosine [extracellular] -> 2'-deoxyguanosine [cytoplasm]. deoxyguanosine transport, no gene assigned. MetaNetX MNXR97324.
- 2'-deoxyinosine [extracellular] -> 2'-deoxyinosine [cytoplasm]. deoxyinosine transport, no gene assigned. MetaNetX MNXR97466.
- dTTP [extracellular] <-> dTTP [cytoplasm]. dTTP uniport, no gene assigned. MetaNetX MNXR97810.
- ethanol [cytoplasm] <-> ethanol [extracellular]. ethanol transport, no gene assigned. MetaNetX MNXR97980.
- myristate [extracellular] <-> myristate [cytoplasm]. myristate (n-C14:0) transport, no gene assigned. MetaNetX MNXR128297.
- fumarate [extracellular] <-> fumarate [cytoplasm]. formate transport, no gene assigned. MetaNetX MNXR99715.
- glycolaldehyde [extracellular] <-> glycolaldehyde [cytoplasm]. glycoaldehyde transport, no gene assigned. MetaNetX MNXR100061.
- guanosine [extracellular] -> guanosine [cytoplasm]. guanosine transport, no gene assigned. MetaNetX MNXR100433.
- H+ [extracellular] -> H+ [cytoplasm]. H+ diffusion, no gene assigned. MetaNetX MNXR100765.
- hypoxanthine [extracellular] <-> hypoxanthine [cytoplasm]. hypoxanthine transport, no gene assigned. MetaNetX MNXR100749.
- indol-3-ylacetaldehyde [cytoplasm] <-> indol-3-ylacetaldehyde [extracellular]. indole-3-acetaldehyde transport, no gene assigned. MetaNetX MNXR100791.
- inosine [extracellular] -> inosine [cytoplasm]. inosine transport, no gene assigned. MetaNetX MNXR100849.
- isoamylol [cytoplasm] <-> isoamylol [extracellular]. isoamyl alcohol transport, no gene assigned. MetaNetX MNXR100775.
- isobutanol [cytoplasm] <-> isobutanol [extracellular]. isobutyl alcohol transport, no gene assigned. MetaNetX MNXR100780.
- L-arabinitol [extracellular] <-> L-arabinitol [cytoplasm]. L-arabinitol transport, no gene assigned. MetaNetX MNXR95190.
- L-homoserine [extracellular] <-> L-homoserine [cytoplasm]. L-homoserine transport, no gene assigned. MetaNetX MNXR100678.
- (S)-malate [extracellular] <-> (S)-malate [cytoplasm]. L-malate transport, no gene assigned. MetaNetX MNXR101367.
- (S)-malate [extracellular] + 2-oxoglutarate [cytoplasm] <-> (S)-malate [cytoplasm] + 2-oxoglutarate [extracellular]. alpha-ketoglutarate/malate transporter, no gene assigned. MetaNetX MNXR95659.
- 2-oxoglutarate [extracellular] <-> 2-oxoglutarate [cytoplasm]. 2-oxoglutarate transport, no gene assigned. MetaNetX MNXR95663.
- L-sorbose [extracellular] <-> L-sorbose [cytoplasm]. L-sorbose transport, encoded by HXT15 [YDL245C] or HXT7 [YDR342C] or HXT6 [YDR343C] or HXT3 [YDR345C] or HXT13 [YEL069C] or HXT10 [YFL011W] or HXT4 [YHR092C] or HXT5 [YHR096C] or HXT8 [YJL214W] or HXT9 [YJL219W] or HXT16 [YJR158W] or HXT17 [YNR072W] or HXT11 [YOL156W]. MetaNetX MNXR104533.
- NMN [extracellular] -> NMN [cytoplasm]. NMN transport, no gene assigned. MetaNetX MNXR101972.
- oxygen [extracellular] <-> oxygen [cytoplasm]. O2 transport, no gene assigned. MetaNetX MNXR102090.
- oxaloacetate [cytoplasm] <-> oxaloacetate [extracellular]. oxaloacetate transport, no gene assigned. MetaNetX MNXR102100.
- glutathione disulfide [extracellular] -> glutathione disulfide [cytoplasm]. oxidized glutathione uniport, encoded by OPT1 [YJL212C]. MetaNetX MNXR100443.
- adenosine 3',5'-bismonophosphate [extracellular] <-> adenosine 3',5'-bismonophosphate [cytoplasm]. PAP uniport, no gene assigned. MetaNetX MNXR102382.
- phenylacetaldehyde [cytoplasm] <-> phenylacetaldehyde [extracellular]. phenylacetaldehyde transport, no gene assigned. MetaNetX MNXR102312.
- succinate [extracellular] <-> succinate [cytoplasm]. succinate transport, no gene assigned. MetaNetX MNXR104619.
- thymidine [extracellular] <-> thymidine [cytoplasm]. thymidine transport, no gene assigned. MetaNetX MNXR104821.
- tryptophol [cytoplasm] <-> tryptophol [extracellular]. tryptophol transport, no gene assigned. MetaNetX MNXR100834.
- 9H-xanthine [extracellular] <-> 9H-xanthine [cytoplasm]. xanthine transport, no gene assigned. MetaNetX MNXR105226.
- xanthosine [extracellular] -> xanthosine [cytoplasm]. xanthosine transport, no gene assigned. MetaNetX MNXR105247.
- 14-demethyllanosterol [extracellular] <-> 14-demethyllanosterol [cytoplasm]. 14-demethyllanosterol transport, no gene assigned. MetaNetX MNXR137169.
- ergosta-5,7,22,24(28)-tetraen-3beta-ol [extracellular] <-> ergosta-5,7,22,24(28)-tetraen-3beta-ol [cytoplasm]. ergosta-5,7,22,24(28)-tetraen-3beta-ol transport, no gene assigned. MetaNetX MNXR97951.
- octanoate [extracellular] <-> octanoate [cytoplasm]. octanoate (n-C8:0) transport, no gene assigned. MetaNetX MNXR99126.
- decanoate [extracellular] <-> decanoate [cytoplasm]. decanoate (n-C10:0) transport, no gene assigned. MetaNetX MNXR135772.
- ATP [cytoplasm] + H2O [cytoplasm] + sterols [extracellular] <-> ADP [cytoplasm] + H+ [cytoplasm] + phosphate [cytoplasm] + sterols [cytoplasm]. Broad-range acid phosphatase DET1 (EC 3.1.3.-) (Decreased ergosterol transport protein 1), encoded by DET1 [YDR051C] or YOL075C. added after new annotation (PR #142)
- glycerol 2-phosphate(2-) [extracellular] <-> glycerol 2-phosphate(2-) [cytoplasm]. glycerol 2-phosphate(2-) transport, no gene assigned. MetaNetX MNXR100319. added after the Biolog update (PR #149); bigg:GLYC2Ptex;glycerol 2-phosphate(2-)_P Source | MetaNetX ID curated (PR #220)
- H+ [extracellular] + O-phospho-L-threonine [extracellular] <-> H+ [cytoplasm] + O-phospho-L-threonine [cytoplasm]. L-Threonine phosphate transport in via proton symport, no gene assigned. MetaNetX MNXR136678. added after the Biolog update (PR #149); seed:rxn11407;O-phospho-L-threonine_P Source
- H+ [extracellular] + guanosine 2'-monophosphate [extracellular] <-> H+ [cytoplasm] + guanosine 2'-monophosphate [cytoplasm]. Guanosine transport via proton symport, no gene assigned. added after the Biolog update (PR #149); guanosine 2'-monophosphate_P Source
- H+ [extracellular] + 3'-GMP [extracellular] <-> H+ [cytoplasm] + 3'-GMP [cytoplasm]. Guanosine transport via proton symport(for 3'-GMP), no gene assigned. added after the Biolog update (PR #149); 3'-GMP_P Source
- H+ [extracellular] + 2-phosphoglycolate [extracellular] <-> H+ [cytoplasm] + 2-phosphoglycolate [cytoplasm]. 2-Phosphoglycolate transport in/out via proton symport, no gene assigned. MetaNetX MNXR94822. added after the Biolog update (PR #149); seed:rxn05473;2-phosphoglycolate_P Source
- cysteamine S-phosphate [extracellular] <-> cysteamine S-phosphate [cytoplasm]. cysteamine S-phosphate transport via proton symport, no gene assigned. added after the Biolog update (PR #149); cysteamine S-phosphate_P Source
- H+ [extracellular] + 2-aminobutanoate [extracellular] <-> H+ [cytoplasm] + 2-aminobutanoate [cytoplasm]. 2-aminobutyrate transport, no gene assigned. added after the Biolog update (PR #149); 2-aminobutanoate_N Source
- H+ [extracellular] + uridine 2'-phosphate [extracellular] <-> H+ [cytoplasm] + uridine 2'-phosphate [cytoplasm]. Uridine 2'-phosphate transport in via proton symport, no gene assigned. MetaNetX MNXR136675. added after the Biolog update (PR #149); seed:rxn11403;uridine 2'-phosphate_P Source

Subsystem: Transport [c, e]